One subsystem of Bifidobacterium_adolescentis_ATCC_15703_BiGG (Anna-cell/mimeco), a genome-scale metabolic model of Bifidobacterium adolescentis ATCC 15703: 14 reactions and 12 genes.
The model file names no subsystems; reactions are grouped by the subsystem or pathway that their identifiers have in BiGG, VMH, KEGG or MetaCyc, so a group may be only a fragment of its pathway.

1. Acetylornithine transaminase, EC 2.6.1.11
   N2-Acetyl-L-ornithine + 2-Oxoglutarate <-> N-Acetyl-L-glutamate 5-semialdehyde + L-Glutamate  (cytosol)
   Genes: BAD_RS04935 [WP_041777325_1]

2. N-acetyl-g-glutamyl-phosphate reductase, EC 1.2.1.38
   N-Acetyl-L-glutamate 5-semialdehyde + NADP+ + Phosphate <-> N-Acetyl-L-glutamyl 5-phosphate + H+ + NADPH  (cytosol)
   Genes: argC [WP_041777326_1]

3. N-acetylglutamate synthase, EC 2.3.1.1
   Acetyl-CoA + L-Glutamate -> N-Acetyl-L-glutamate + CoA + H+  (cytosol)
   Genes: argJ [WP_011743281_1]

4. Acetylglutamate kinase, EC 2.7.2.8
   N-Acetyl-L-glutamate + ATP -> N-Acetyl-L-glutamyl 5-phosphate + ADP  (cytosol)
   Genes: argB [WP_003810291_1]

5. Glutamate 5-kinase, EC 2.7.2.11
   ATP + L-Glutamate -> ADP + L-Glutamate 5-phosphate  (cytosol)
   Genes: proB [WP_003807760_1]

6. Glutamate-5-semialdehyde dehydrogenase, EC 1.2.1.41
   L-Glutamate 5-phosphate + H+ + NADPH -> L-Glutamate 5-semialdehyde + NADP+ + Phosphate  (cytosol)
   Genes: BAD_RS04830 [WP_041777321_1]

7. L-glutamate 5-semialdehyde dehydratase (spontaneous)
   L-Glutamate 5-semialdehyde -> 1-Pyrroline-5-carboxylate + H+ + H2O  (cytosol)
   Genes: none (spontaneous)

8. Pyrroline-5-carboxylate reductase, EC 1.5.1.2
   1-Pyrroline-5-carboxylate + 2 H+ + NADPH -> NADP+ + L-Proline  (cytosol)
   Genes: proC [WP_011743042_1]

9. Pyrroline-5-carboxylate reductase(nadh), EC 1.5.99.8
   1-Pyrroline-5-carboxylate + 2 H+ + NADH -> NAD+ + L-Proline  (cytosol)
   Genes: proC [WP_011743042_1]

10. Glutamate 5 semialdehyde dehydrogenase, EC 1.2.1.41
   L-Glutamate 5-phosphate + H+ + NADH -> L-Glutamate 5-semialdehyde + NAD+ + Phosphate  (cytosol)
   Genes: BAD_RS04830 [WP_041777321_1]

11. Carbamoyl-phosphate synthase (glutamine-hydrolysing), EC 6.3.5.5
   2 ATP + L-Glutamine + H2O + Bicarbonate -> 2 ADP + Carbamoyl phosphate + L-Glutamate + 2 H+ + Phosphate  (cytosol)
   Genes: carA [WP_011742979_1] or carB [WP_011742980_1]

12. Ornithine carbamoyltransferase, EC 2.1.3.3
   Carbamoyl phosphate + Ornithine <-> L-Citrulline + H+ + Phosphate  (cytosol)
   Genes: argF [WP_011743279_1]

13. Argininosuccinate synthase, EC 6.3.4.5
   L-Aspartate + ATP + L-Citrulline -> AMP + N(omega)-(L-Arginino)succinate + H+ + Diphosphate  (cytosol)
   Genes: WP_021913342.1

14. Argininosuccinate lyase, EC 4.3.2.1
   N(omega)-(L-Arginino)succinate <-> L-Arginine + Fumarate  (cytosol)
   Genes: argH [WP_041777324_1]

Genes: argB, argJ, BAD_RS04935, argC, argH, WP_021913342.1, carA, carB, BAD_RS04830, proB, argF, proC

Subsystem: Arginine and proline metabolism